Organism: Saccharomyces cerevisiae S288C
Source: YMDB

Proteins
Probable 1-acyl-sn-glycerol-3-phosphate acyltransferase (SLC1, YDL052C, P33333); Glycerol-3-phosphate O-acyltransferase 1 (GPT1, YBL011W, P32784); Glycerol-3-phosphate O-acyltransferase 2 (GPT2, YKR067W, P36148); Lysophospholipid acyltransferase (ALE1, YOR175C, Q08548); CDP-diacylglycerol--glycerol-3-phosphate 3-phosphatidyltransferase (PGS1, YCL004W, P25578); Phosphatidate cytidylyltransferase (CDS1, YBR029C, P38221); Cardiolipin synthase (CRD1, YDL142C, Q07560); Lipase 5 (TGL5, YOR081C, Q12043); Lipase 4 (TGL4, YKR089C, P36165); Phosphatidylglycerophosphatase GEP4, mitochondrial (GEP4, YHR100C, P38812); Taz1p (N1NWI7); Cld1p (N1P9W4); Mitochondrial distribution and morphology protein 35 (MDM35, YKL053C-A, O60200); Mitochondrial distribution and morphology protein 10 (MDM10, YAL010C, P18409); Maintenance of mitochondrial morphology protein 1 (MMM1, YLL006W, P41800); Mitochondrial distribution and morphology protein 34 (MDM34, YGL219C, P53083); Phosphatidate cytidylyltransferase, mitochondrial (TAM41, YGR046W, P53230); Protein UPS1, mitochondrial (UPS1, YLR193C, Q05776); Lysophosphatidic acid:oleoyl-CoA acyltransferase 1 (LOA1, YPR139C, Q06508); Mitochondrial distribution and morphology protein 12 (MDM12, YOL009C, Q92328)

Metabolites
Coenzyme A; Glycerol 3-phosphate; Pyrophosphate; LPA(16:0/0:0); Cytidine triphosphate; Palmityl-CoA; Dihydroxyacetone phosphate; Cytidine monophosphate; NADPH; NADP; hexadec-2-enoyl-CoA; palmitoyl-CoA; hydron; water; phosphate; PA(16:0/16:1(9Z)); CL(10:0/16:0/16:1(11Z)/28:0); 1-MLCL(0:0/16:0/16:0/16:0); 2-MLCL(16:0/16:0/16:0/0:0); CDP-DG(10:0/16:0); CDP-DG(16:1(11Z)/28:0); PA(10:0/16:0); PGP(16:0/16:0); PG(16:0/16:0); Glycerone phosphate

Reactions of these enzymes among the pathway's metabolites
1. PA(10:0/16:0) + Hydrogen Ion + Cytidine triphosphate => Pyrophosphate + CDP-DG(10:0/16:0); enzyme: Phosphatidate cytidylyltransferase (CDS1), Phosphatidate cytidylyltransferase, mitochondrial (TAM41)
2. CDP-DG(10:0/16:0) + Glycerol 3-phosphate => PGP(16:0/16:0) + Hydrogen Ion + Cytidine monophosphate; enzyme: CDP-diacylglycerol--glycerol-3-phosphate 3-phosphatidyltransferase (PGS1)
3. PGP(16:0/16:0) + water => phosphate + PG(16:0/16:0); enzyme: Phosphatidylglycerophosphatase GEP4, mitochondrial (GEP4)
4. PG(16:0/16:0) + CDP-DG(16:1(11Z)/28:0) => Cytidine monophosphate + Hydrogen Ion + CL(10:0/16:0/16:1(11Z)/28:0); enzyme: Cardiolipin synthase (CRD1)
5. CL(10:0/16:0/16:1(11Z)/28:0) => 1-MLCL(0:0/16:0/16:0/16:0); enzyme: Cld1p (N1P9W4)
6. 2-MLCL(16:0/16:0/16:0/0:0) => CL(10:0/16:0/16:1(11Z)/28:0); enzyme: Taz1p (N1NWI7)

Pathway: Cardiolipin Biosynthesis CL(10:0/16:0/16:1(11Z)/28:0) (PW005198)